# Bacterial chemotaxis - Methylophilus sp. DW102
KEGG pathway medz02030
Organism: Methylophilus sp. DW102 (Prokaryotes > Bacteria > Betaproteobacteria > Methylophilus)
The steps and any description are KEGG's general ones. This genome's genes are matched to them by orthology.
Only part of this genome's gene assignments is listed here.
Class: Cellular Processes > Cell motility

Chemotaxis is the process by which cells sense chemical gradients in their environment and then move towards more favorable conditions. In chemotaxis, events at the receptors control autophosphorylation of the CheA histidine kinase, and the phosphohistidine is the substrate for the response regulator CheY, which catalyzes the transfer of the phosphoryl group to a conserved aspartate. The resulting CheY-P can interact with the switch mechanism in the motor. This interaction causes a change in behavior, such as in direction or speed of rotation of flagella.

Interactions and regulation (reference wiring, genes placed by orthology)
cheD/MTDW_08340 [cheD] activates MTDW_08450 [mcp]/MTDW_14410 [mcp].
MTDW_08450 [mcp]/MTDW_14410 [mcp] activates cheA/MTDW_08280 [cheA].
The complex of fliN + fliM + fliG acts indirectly on the complex of motA/MTDW_14560 [motA] + motB/MTDW_14570 [motB].

Genes
fliG (MTDW_11790): flagellar motor switch protein FliG [K02410]
fliM (MTDW_11850): flagellar motor switch protein FliM [K02416]
fliN (MTDW_11860): flagellar motor switch protein FliN [K02417]
motA (MTDW_14470): chemotaxis protein MotA [K02556]
MTDW_14560: chemotaxis protein MotA [K02556]
motB (MTDW_14460): chemotaxis protein MotB [K02557]
MTDW_14570: chemotaxis protein MotB [K02557]
MTDW_08450: hypothetical protein [K03406]
MTDW_14410: methyl-accepting chemotaxis protein [K03406]
MTDW_08280: two-component system, chemotaxis family, sensor kinase CheA [K03407; EC 2.7.13.3]
cheA (MTDW_14430): two-component system, chemotaxis family, sensor kinase CheA [K03407; EC 2.7.13.3]
MTDW_08340: chemotaxis protein CheD [K03411; EC 3.5.1.44]
cheD (MTDW_14310): chemotaxis protein CheD [K03411; EC 3.5.1.44]
cheZ (MTDW_14280): chemotaxis protein CheZ [K03414]
